Anthocyanin biosynthesis in Limosilactobacillus fermentum
Subsystem of Lactobacillus fermentum strain SHI-2 (Tjmoutinho/Lactobacillus), a genome-scale metabolic model of Limosilactobacillus fermentum. It holds 6 reactions and 1 gene.
The model file names no subsystems; reactions are grouped by the subsystem or pathway that their identifiers have in BiGG, VMH, KEGG or MetaCyc, so a group may be only a fragment of its pathway.

reaction | equation | compartment | EC | gene rule | PMID
rxn07670_c: hydroxycinnamoyl-CoA:anthocyanidin 3,5-diglucoside 5-O-glucoside-6'''-O-hydroxycinnamoyltransferase | 4-Coumaroyl-CoA + Pelargonin <=> CoA + Pelargonidin 3-O-beta-D-glucoside 5-O-(6-coumaroyl-beta-D-glucoside) | cytosol | 2.3.1.153 | 1613_._156_._peg_._723 | -
rxn07721_c: hydroxycinnamoyl-CoA:anthocyanidin 3,5-diglucoside 5-O-glucoside-6'''-O-hydroxycinnamoyltransferase | Caffeoyl-CoA + Cyanin <=> CoA + Cyanidin 3-glucoside 5-caffeoylglucoside | cytosol | 2.3.1.153 | 1613_._156_._peg_._723 | -
rxn07734_c: hydroxycinnamoyl-CoA:anthocyanidin 3,5-diglucoside 5-O-glucoside-6'''-O-hydroxycinnamoyltransferase | Caffeoyl-CoA + Delphin <=> CoA + Delphinidin 3-glucoside 5-caffoyl-glucoside | cytosol | 2.3.1.153 | 1613_._156_._peg_._723 | -
rxn07673_c: hydroxycinnamoyl-CoA:anthocyanidin 3,5-diglucoside 5-O-glucoside-6'''-O-hydroxycinnamoyltransferase | 4-Coumaroyl-CoA + Delphin <=> CoA + Delphinidin 3-O-beta-D-glucoside 5-O-(6-coumaroyl-beta-D-glucoside) | cytosol | 2.3.1.153 | 1613_._156_._peg_._723 | -
rxn07720_c: hydroxycinnamoyl-CoA:anthocyanidin 3,5-diglucoside 5-O-glucoside-6'''-O-hydroxycinnamoyltransferase | Caffeoyl-CoA + Pelargonin <=> CoA + Pelargonidin 3-glucoside 5-caffeoylglucoside | cytosol | 2.3.1.153 | 1613_._156_._peg_._723 | -
rxn07672_c: hydroxycinnamoyl-CoA:anthocyanidin 3,5-diglucoside 5-O-glucoside-6'''-O-hydroxycinnamoyltransferase | 4-Coumaroyl-CoA + Cyanin <=> CoA + Cyanidin 3-O-beta-D-glucoside 5-O-(6-coumaroyl-beta-D-glucoside) | cytosol | 2.3.1.153 | 1613_._156_._peg_._723 | -